AGORA2 Escherichia coli KTE61: Cell wall biosynthesis
Organism: Escherichia coli KTE61
40 reactions and 38 genes.

- CMP + 2 H+ + Plasmenylethanolamine <=> 1-Alkenyl-2-acylglycerol + CDP-ethanolamine(1-) in the cytosol. R07384, encoded by WP_000964131.1 or A1SU_RS21820. MetaNetX MNXR17268.
- Ethanolamine => Acetaldehyde + Ammonium in the cytosol. Ethanolamine ammonia-lyase (EC 4.3.1.7), encoded by (A1SU_RS09875 or WP_016239636.1) or (A1SU_RS09880 or WP_000372316.1) or (WP_000423742.1 or A1SU_RS16630). Rhea 15316; KEGG R00749; MetaNetX MNXR97968.
- Ethanolamine + phosphate => (2-Aminoethyl)phosphonate + Hydrogen peroxide in the cytosol. Ethanolamine phosphorylase (EC 4.99.1.-), encoded by A1SU_RS04875. MetaNetX MNXR15609.
- Acetyl-CoA + D-Glucosamine 1-phosphate => N-Acetyl-D-glucosamine 1-phosphate + CoA + H+ in the cytosol. glucosamine-1-phosphate N-acetyltransferase (EC 2.3.1.157), encoded by 1182668.3.4158_5_4.peg. MetaNetX MNXR2417.
- ATP + Ammonium + Undecaprenyl-diphospho-N-acetylmuramoyl-(N-acetylglucosamine)-L-alanyl-D-glutamyl-L-lysyl-D-alanyl-D-alanine => ADP + H+ + phosphate + Undecaprenyl-diphospho-N-acetylmuramoyl-(N-acetylglucosamine)-L-alanyl-D-glutaminyl-L-lysyl-D-alanyl-D-alanine in the cytosol. glutamine synthetase (uaaAgld) (EC 6.3.1.2), encoded by A1SU_RS02435. MetaNetX MNXR83019.
- 3-hydroxyadipyl-CoA + NAD+ => 2 H+ + NADH + 3-Oxoadipyl-CoA in the cytosol. 3-hydroxybutyryl-CoA dehydrogenase (EC 1.1.1.157), no gene assigned.
- Glycerol 3-phosphate + fa6coa,Iso-C16:0 CoA Isohexadecanoyl-CoA <=> 1-hexadecanoyl-sn-glycerol 3-phosphate + CoA in the cytosol. Hexadecanoyl(palmitoyl)-glycerol-3-phosphate O-acyltransferase, encoded by (A1SU_RS01235 or WP_001272796.1) or (A1SU_RS16835 and A1SU_RS06370). MetaNetX MNXR80496.
- D-Glucosamine 1-phosphate <=> D-Glucosamine 6-phosphate in the cytosol. phosphoglucosamine mutase (EC 5.4.2.10), encoded by 1182668.3.3583_3.peg. MetaNetX MNXR4183.
- Glycerol 3-phosphate + Stearoyl-CoA (n-C18:0CoA) => 1-octadecanoyl-sn-glycerol 3-phosphate + CoA in the cytosol. Stearoyl-glycerol-3-phosphate O-acyltransferase, encoded by (WP_001272796.1 or A1SU_RS01235) or (A1SU_RS16835 and A1SU_RS06370). MetaNetX MNXR92341.
- Glycerol 3-phosphate + Tetradecanoyl-CoA (n-C14:0CoA) <=> 1-tetradecanoyl-sn-glycerol 3-phosphate + CoA in the cytosol. Tetradecanoyl-CoA(myristoyl)-glycerol-3-phosphate O-acyltransferase, encoded by (A1SU_RS01235 or WP_001272796.1) or (A1SU_RS06370 and A1SU_RS16835). MetaNetX MNXR28660.
- dTDP-4-dehydro-6-deoxy-alpha-D-glucose(2-) + L-glutamate => 2-Oxoglutarate + dTDP-4-amino-4,6-dideoxy-D-galactose in the cytosol. dTDP-4-amino-4,6-dideoxy-D-glucose transaminase (EC 2.6.1.59), encoded by A1SU_RS02810. MetaNetX MNXR76035.
- Acetyl-CoA + dTDP-4-amino-4,6-dideoxy-D-galactose => CoA + dTDP-4-acetamido-4,6-dideoxy-D-galactose + H+ in the cytosol. dTDP-4-amino-4,6-dideoxy-D-glucose acetyltransferase (EC 2.3.1.210), encoded by A1SU_RS02815. MetaNetX MNXR94268.
- dTDP-4-dehydro-6-deoxy-alpha-D-glucose(2-) => dTDP-4-dehydro-6-deoxy-L-mannose(2-) in the cytosol. DTDP-4-Dehydrorhamnose 3, 5-Epimerase (EC 5.1.3.13), no gene assigned. MetaNetX MNXR74752.
- Myristoyllipoteichoic acid (n=24), linked, unsubstituted + 24 UDP-N-acetyl-alpha-D-glucosamine(2-) <=> 24 H+ + Myristoyllipoteichoic acid (n=24), linked, N-acetyl-D-glucosamine + 24 UDP in the cytosol. myristoyl-lipoteichoic acid synthesis (n=24), linked, N-acetylglucosamine substituted (EC 2.7.8.-), encoded by A1SU_RS02845. MetaNetX MNXR67455.
- Palmitoyllipoteichoic acid (n=24), linked, unsubstituted + 24 UDP-N-acetyl-alpha-D-glucosamine(2-) <=> 24 H+ + Palmitoyllipoteichoic acid (n=24), linked, N-acetyl-D-glucosamine + 24 UDP in the cytosol. palmitoyl-lipoteichoic acid synthesis (n=24), linked, N-acetylglucosamine substituted (EC 2.7.8.-), encoded by A1SU_RS02845. MetaNetX MNXR67454.
- Stearoyllipoteichoic acid (n=24), linked, unsubstituted + 24 UDP-N-acetyl-alpha-D-glucosamine(2-) <=> 24 H+ + Stearoyllipoteichoic acid (n=24), linked, N-acetyl-D-glucosamine + 24 UDP in the cytosol. stearoyl-lipoteichoic acid synthesis (n=24), linked, N-acetylglucosamine substituted (EC 2.7.8.-), encoded by A1SU_RS02845. MetaNetX MNXR67456.
- Anteisopentadecanoyllipoteichoic acid (n=24), linked, unsubstituted + 24 UDP-N-acetyl-alpha-D-glucosamine(2-) <=> Anteisopentadecanoyllipoteichoic acid (n=24), linked, N-acetyl-D-glucosamine + 24 H+ + 24 UDP in the cytosol. anteisopentadecanoyl-lipoteichoic acid synthesis (n=24), linked, N-acetylglucosamine substituted (EC 2.7.8.-), encoded by A1SU_RS02845. MetaNetX MNXR67461.
- Anteisoheptadecanoyllipoteichoic acid (n=24), linked, unsubstituted + 24 UDP-N-acetyl-alpha-D-glucosamine(2-) <=> Anteisoheptadecanoyllipoteichoic acid (n=24), linked, N-acetyl-D-glucosamine + 24 H+ + 24 UDP in the cytosol. anteisoheptadecanoyl-lipoteichoic acid synthesis (n=24), linked, N-acetylglucosamine substituted (EC 2.7.8.-), encoded by A1SU_RS02845. MetaNetX MNXR67458.
- Isotetradecanoyllipoteichoic acid (n=24), linked, unsubstituted + 24 UDP-N-acetyl-alpha-D-glucosamine(2-) <=> 24 H+ + Isotetradecanoyllipoteichoic acid (n=24), linked, N-acetyl-D-glucosamine + 24 UDP in the cytosol. isotetradecanoyl-lipoteichoic acid synthesis (n=24), linked, N-acetylglucosamine substituted (EC 2.7.8.-), encoded by A1SU_RS02845. MetaNetX MNXR67459.
- Isopentadecanoyllipoteichoic acid (n=24), linked, unsubstituted + 24 UDP-N-acetyl-alpha-D-glucosamine(2-) <=> 24 H+ + Isopentadecanoyllipoteichoic acid (n=24), linked, N-acetyl-D-glucosamine + 24 UDP in the cytosol. isopentadecanoyl-lipoteichoic acid synthesis (n=24), linked, N-acetylglucosamine substituted (EC 2.7.8.-), encoded by A1SU_RS02845. MetaNetX MNXR67460.
- Isohexadecanoyllipoteichoic acid (n=24), linked, unsubstituted + 24 UDP-N-acetyl-alpha-D-glucosamine(2-) <=> 24 H+ + Isohexadecanoyllipoteichoic acid (n=24), linked, N-acetyl-D-glucosamine + 24 UDP in the cytosol. isohexadecanoyl-lipoteichoic acid synthesis (n=24), linked, N-acetylglucosamine substituted (EC 2.7.8.-), encoded by A1SU_RS02845. MetaNetX MNXR67462.
- Isoheptadecanoyllipoteichoic acid (n=24), linked, unsubstituted + 24 UDP-N-acetyl-alpha-D-glucosamine(2-) <=> 24 H+ + Isoheptadecanoyllipoteichoic acid (n=24), linked, N-acetyl-D-glucosamine + 24 UDP in the cytosol. isoheptadecanoyl-lipoteichoic acid synthesis (n=24), linked, N-acetylglucosamine substituted (EC 2.7.8.-), encoded by A1SU_RS02845. MetaNetX MNXR67457.
- 45 UDP-N-acetyl-D-galactosamine(2-) + 45 UDP-D-glucuronate <=> 45 H+ + teichuronic acid (GlcA + GalNac, 45 repeating unit) + 45 UDP + 45 UMP in the cytosol. teichuronic acid n=45 unlinked GalNAc-GlcA repeated, encoded by unknown gene and A1SU_RS12030 and unknown genes. MetaNetX MNXR67395.
- H+ + NADPH + UDP-N-acetyl-3-O-(1-carboxyvinyl)-D-glucosamine => NADP+ + UDP-N-acetylmuramate in the cytosol. UDP-N-acetylenolpyruvoylglucosamine reductase (EC 1.1.1.158), encoded by A1SU_RS01575 or WP_001016699.1. MetaNetX MNXR55988.
- L-alanine + ATP + UDP-N-acetylmuramate => ADP + H+ + phosphate + UDP-N-acetylmuramoyl-L-alanine in the cytosol. UDP-N-acetylmuramoyl-L-alanine synthetase (EC 6.3.2.8), encoded by A1SU_RS21800 or (WP_000044843.1 or WP_000919231.1). MetaNetX MNXR55986.
- ATP + D-Glutamate + UDP-N-acetylmuramoyl-L-alanine => ADP + H+ + phosphate + UDP-N-acetylmuramoyl-L-alanyl-D-glutamate in the cytosol. UDP-N-acetylmuramoyl-L-alanyl-D-glutamate synthetase (EC 6.3.2.9), encoded by A1SU_RS21815. MetaNetX MNXR5205.
- ATP + L-lysine + UDP-N-acetylmuramoyl-L-alanyl-D-glutamate <=> ADP + H+ + phosphate + UDP-N-acetylmuramoyl-L-alanyl-alpha-D-glutamyl-L-lysine in the cytosol. UDP-N-acetylmuramoyl-L-alanyl-D-glutamate:L-lysine ligase, encoded by A1SU_RS07355 or WP_000192748.1.
- meso-2,6-Diaminoheptanedioate + ATP + UDP-N-acetylmuramoyl-L-alanyl-D-glutamate => ADP + H+ + phosphate + UDP-N-acetylmuramoyl-L-alanyl-D-gamma-glutamyl-meso-2,6-diaminopimelate in the cytosol. UDP-N-acetylmuramoyl-L-alanyl-D-glutamyl-meso-2,6-diaminopimelate synthetase (EC 6.3.2.13), encoded by A1SU_RS21830. MetaNetX MNXR5186.
- D-Alanyl-D-alanine + ATP + UDP-N-acetylmuramoyl-L-alanyl-D-gamma-glutamyl-meso-2,6-diaminopimelate => ADP + H+ + phosphate + UDP-N-acetylmuramoyl-L-alanyl-D-glutamyl-meso-2,6-diaminopimeloyl-D-alanyl-D-alanine in the cytosol. UDP-N-acetylmuramoyl-L-alanyl-D-glutamyl-meso-2,6-diaminopimeloyl-D-alanyl-D-alanine synthetase (EC 6.3.2.15), no gene assigned. MetaNetX MNXR5251.
- Undecaprenyl phosphate + UDP-N-acetylmuramoyl-L-alanyl-D-glutamyl-meso-2,6-diaminopimeloyl-D-alanyl-D-alanine => Undecaprenyl-diphospho-N-acetylmuramoyl-L-alanyl-D-glutamyl-meso-2,6-diaminopimeloyl-D-alanyl-D-alanine + UMP in the cytosol. phospho-N-acetylmuramoyl-pentapeptide-transferase (meso-2,6-diaminopimelate) (EC 2.7.8.13), encoded by A1SU_RS21820 or WP_000964131.1. MetaNetX MNXR4101.
- UDP-N-acetyl-alpha-D-glucosamine(2-) + Undecaprenyl-diphospho-N-acetylmuramoyl-L-alanyl-D-glutamyl-meso-2,6-diaminopimeloyl-D-alanyl-D-alanine => H+ + Undecaprenyl-diphospho-N-acetylmuramoyl-(N-acetylglucosamine)-L-ala-D-glu-meso-2,6-diaminopimeloyl-D-ala-D-ala + UDP in the cytosol. UDP-N-acetylglucosamine-N-acetylmuramyl-(pentapeptide)pyrophosphoryl-undecaprenol N-acetylglucosamine transferase (EC 2.4.1.227), encoded by WP_000016560.1 or A1SU_RS21805. MetaNetX MNXR55985.
- ATP + Ammonium + Undecaprenyl-diphospho-N-acetylmuramoyl-(N-acetylglucosamine)-L-ala-D-glu-meso-2,6-diaminopimeloyl-D-ala-D-ala => ADP + H+ + phosphate + Undecaprenyl-diphospho-N-acetylmuramoyl-(N-acetylglucosamine)-L-alanyl-D-glutaminyl-meso-2,6-diaminopimeloyl-D-alanyl-D-alanine in the cytosol. glutamine synthetase (uaagmda) (EC 6.3.1.2), encoded by A1SU_RS02435. MetaNetX MNXR83021.
- Peptidoglycan polymer (n-1 subunits) + H+ + Undecaprenyl-diphospho-N-acetylmuramoyl-(N-acetylglucosamine)-L-ala-D-glu-meso-2,6-diaminopimeloyl-D-ala-D-ala => Peptidoglycan polymer (n subunits) + CO2 + Undecaprenyl diphosphate in the cytosol. Peptidoglycan subunit synthesis, encoded by A1SU_RS21520 or A1SU_RS04740. MetaNetX MNXR67415.
- H2O + Undecaprenyl diphosphate => H+ + phosphate + Undecaprenyl phosphate in the cytosol. undecaprenyl-diphosphatase (EC 3.6.1.27), encoded by A1SU_RS06380 or WP_001281927.1 or WP_001295291.1. MetaNetX MNXR55989.
- UDP-N-acetyl-alpha-D-glucosamine(2-) + Undecaprenyl phosphate => UMP + Undecaprenyl diphospho N-acetyl-glucosamine in the cytosol. UDP-N-acetylglucosamine:undecaprenylphosphate N-acetylglucosamine -1-phosphate transferase (EC 2.7.8.33), encoded by A1SU_RS02845. MetaNetX MNXR81467.
- UDP-N-acetylmuramoyl-L-alanyl-gamma-D-glutamyl-L-lysyl-D-alanyl-D-alanine + Undecaprenyl phosphate => Undecaprenyl-diphospho-N-acetylmuramoyl-L-alanyl-gamma-D-glutamyl-L-lysyl-D-alanyl-D-alanine + UMP in the cytosol. phospho-N-acetylmuramoyl-pentapeptide-transferase (gamma-glutamate) (EC 2.7.8.13), encoded by A1SU_RS21820 or WP_000964131.1. MetaNetX MNXR55822.
- Undecaprenyl-diphospho-N-acetylmuramoyl-L-alanyl-gamma-D-glutamyl-L-lysyl-D-alanyl-D-alanine + UDP-N-acetyl-alpha-D-glucosamine(2-) => H+ + Undecaprenyl-diphospho-N-acetylmuramoyl-(N-acetylglucosamine)-L-alanyl-gamma-D-glutamyl-L-lysyl-D-alanyl-D-alanine + UDP in the cytosol. UDP-N-acetylglucosamine-N-acetylmuramyl-(pentapeptide)pyrophosphoryl-undecaprenol N-acetylglucosamine transferase (EC 2.4.1.227), encoded by A1SU_RS21805 or WP_000016560.1. MetaNetX MNXR55984.
- ATP + Ammonium + Undecaprenyl-diphospho-N-acetylmuramoyl-(N-acetylglucosamine)-L-alanyl-gamma-D-glutamyl-L-lysyl-D-alanyl-D-alanine => ADP + H+ + phosphate + Undecaprenyl-diphospho-N-acetylmuramoyl-(N-acetylglucosamine)-L-alanyl-D-isoglutaminyl-L-lysyl-D-alanyl-D-alanine in the cytosol. glutamine synthetase (uaaGgla) (EC 6.3.1.2), encoded by A1SU_RS02435. MetaNetX MNXR83020.
- Farnesyl diphosphate + 8 Isopentenyl diphosphate => 8 Diphosphate + Undecaprenyl diphosphate in the cytosol. Undecaprenyl diphosphate synthase (EC 2.5.1.31), encoded by A1SU_RS21400. MetaNetX MNXR55990.
- 2-Octaprenyl-6-methoxy-1,4-benzoquinone + S-Adenosyl-L-methionine => 2-Octaprenyl-3-methyl-6-methoxy-1,4-benzoquinone + S-Adenosyl-L-homocysteine + H+ in the cytosol. URFGTT (EC 2.1.1.-), encoded by 1182668.3.4251_13.peg. MetaNetX MNXR56039.

Genes: A1SU_RS02845, A1SU_RS07355, WP_000192748.1, WP_000964131.1, A1SU_RS21820, A1SU_RS09875, WP_016239636.1, A1SU_RS09880, WP_000372316.1, WP_000423742.1, A1SU_RS16630, A1SU_RS04875, 1182668.3.4158_5_4.peg, A1SU_RS02435, A1SU_RS01235, WP_001272796.1, A1SU_RS16835, A1SU_RS06370, A1SU_RS21520, A1SU_RS04740, 1182668.3.3583_3.peg, A1SU_RS02815, A1SU_RS02810, A1SU_RS12030, A1SU_RS21830, A1SU_RS21805, WP_000016560.1, A1SU_RS21815, A1SU_RS21800, WP_000044843.1, WP_000919231.1, A1SU_RS01575, WP_001016699.1, A1SU_RS06380, WP_001281927.1, WP_001295291.1, A1SU_RS21400, 1182668.3.4251_13.peg